Biosynthesis of secondary metabolites - Allobosea vestrisii (part 2 of 3)
KEGG pathway bves01110
Organism: Allobosea vestrisii (Prokaryotes > Bacteria > Alphaproteobacteria > Allobosea)
Derived from the reference map by orthology, which does not show that the pathway is active here.

## Glyoxylate cycle (module M00012, partly present)
(5) Acetyl-CoA + Glyoxylate <=> (S)-Malate. (S)-Malate + CoA <=> Acetyl-CoA + H2O + Glyoxylate (R00472, EC 2.3.3.9). Catalysed by malate synthase: aceB (QO058_12100).
(6) (S)-Malate <=> Oxaloacetate. (S)-Malate + NAD+ <=> Oxaloacetate + NADH + H+ (R00342, EC 1.1.1.37). Catalysed by malate dehydrogenase: mdh (QO058_09075).

## Ornithine-ammonia cycle (module M00978, partly present)
(1) Ammonia <=> L-Glutamine. ATP + L-Glutamate + Ammonia <=> ADP + Orthophosphate + L-Glutamine (R00253, EC 6.3.1.2). Catalysed by glutamine synthetase: QO058_00015, glnA (QO058_00870).
(2) L-Glutamine <=> Carbamoyl phosphate. 2 ATP + L-Glutamine + HCO3- + H2O <=> 2 ADP + Orthophosphate + L-Glutamate + Carbamoyl phosphate (R00575, EC 6.3.5.5). Catalysed by carbamoyl-phosphate synthase large subunit: carB (QO058_06585).
(3) Carbamoyl phosphate <=> L-Citrulline. Carbamoyl phosphate + L-Ornithine <=> Orthophosphate + L-Citrulline (R01398, EC 2.1.3.3). Catalysed by ornithine carbamoyltransferase: argF (QO058_16875).
(4) L-Citrulline <=> N-(L-Arginino)succinate. ATP + L-Citrulline + L-Aspartate <=> AMP + Diphosphate + N-(L-Arginino)succinate (R01954, EC 6.3.4.5). Catalysed by argininosuccinate synthase: QO058_21175.
(5) N-(L-Arginino)succinate <=> L-Arginine. N-(L-Arginino)succinate <=> Fumarate + L-Arginine (R01086, EC 4.3.2.1). Catalysed by argininosuccinate lyase: argH (QO058_07710), argH (QO058_08715), QO058_22225.
(6) L-Arginine <=> CO2 + Ammonia. Reaction R13308. No gene is listed for this step.

## Pantothenate biosynthesis, valine/L-aspartate => pantothenate (module M00119, partly present)
(1) L-Valine <=> 3-Methyl-2-oxobutanoic acid. Reaction R01214 (QO058_06725, QO058_23450, QO058_27785), as in step 5 of module M00019.
(2) 3-Methyl-2-oxobutanoic acid <=> 2-Dehydropantoate. 5,10-Methylenetetrahydrofolate + 3-Methyl-2-oxobutanoic acid + H2O <=> Tetrahydrofolate + 2-Dehydropantoate (R01226, EC 2.1.2.11). Catalysed by 3-methyl-2-oxobutanoate hydroxymethyltransferase: panB (QO058_00670).
(3) 2-Dehydropantoate <=> (R)-Pantoate. (R)-Pantoate + NADP+ <=> 2-Dehydropantoate + NADPH + H+ (R02472, EC 1.1.1.169). Catalysed by 2-dehydropantoate 2-reductase: QO058_06350, QO058_10385, QO058_17735, QO058_29275.
(4) New starting compound: L-Aspartate <=> beta-Alanine. Reaction R00489. No gene is listed for this step.
(5) (R)-Pantoate + beta-Alanine <=> Pantothenate. ATP + (R)-Pantoate + beta-Alanine <=> AMP + Diphosphate + Pantothenate (R02473, EC 6.3.2.1). Catalysed by pantoate--beta-alanine ligase: panC (QO058_03175).

## Phenylalanine biosynthesis, chorismate => phenylpyruvate => phenylalanine (module M00024, partly present)
(1) Chorismate <=> Prephenate. Reaction R01715. No gene is listed for this step.
(2) Prephenate <=> Phenylpyruvate. Prephenate <=> Phenylpyruvate + H2O + CO2 (R01373, EC 4.2.1.51, 4.2.1.91). Catalysed by cyclohexadienyl dehydratase: QO058_16300, QO058_16305; prephenate dehydratase: QO058_21820.
(3) Phenylpyruvate <=> L-Phenylalanine. L-Phenylalanine + 2-Oxoglutarate <=> Phenylpyruvate + L-Glutamate (R00694, EC 2.6.1.1, 2.6.1.57, 2.6.1.9). Catalysed by aspartate aminotransferase: QO058_20790, QO058_23980; histidinol-phosphate aminotransferase: QO058_22055; aromatic-amino-acid transaminase: QO058_07755.

## C10-C20 isoprenoid biosynthesis, bacteria (module M00364, partly present)
(1) Dimethylallyl diphosphate + Isopentenyl diphosphate <=> Geranyl diphosphate. Dimethylallyl diphosphate + Isopentenyl diphosphate <=> Diphosphate + Geranyl diphosphate (R01658, EC 2.5.1.1). Catalysed by farnesyl diphosphate synthase: QO058_13310.
(2) Geranyl diphosphate + Isopentenyl diphosphate <=> trans,trans-Farnesyl diphosphate. Geranyl diphosphate + Isopentenyl diphosphate <=> Diphosphate + trans,trans-Farnesyl diphosphate (R02003, EC 2.5.1.10). Catalysed by farnesyl diphosphate synthase: QO058_13310.
(3) trans,trans-Farnesyl diphosphate + Isopentenyl diphosphate <=> Geranylgeranyl diphosphate. Reaction R02061. No gene is listed for this step.

## Tyrosine biosynthesis, chorismate => arogenate => tyrosine (module M00040, partly present)
(1) Chorismate <=> Prephenate. Reaction R01715. No gene is listed for this step.
(2) Prephenate <=> L-Arogenate. Oxaloacetate + L-Arogenate <=> L-Aspartate + Prephenate (R01731, EC 2.6.1.57). Catalysed by aromatic-amino-acid transaminase: QO058_07755.
(3) L-Arogenate <=> L-Tyrosine. L-Arogenate + NAD+ <=> L-Tyrosine + CO2 + NADH + H+ (R00732, EC 1.3.1.43). Catalysed by cyclohexadieny/prephenate dehydrogenase: QO058_22060.

## Further reactions
Geranylgeranyl diphosphate <=> Prephytoene diphosphate. 2 Geranylgeranyl diphosphate <=> Diphosphate + Prephytoene diphosphate (R02065, EC 2.5.1.32). Catalysed by 15-cis-phytoene synthase: QO058_27520.
Prephytoene diphosphate <=> 15-cis-Phytoene. Prephytoene diphosphate <=> Diphosphate + 15-cis-Phytoene (R04218, EC 2.5.1.32). Catalysed by 15-cis-phytoene synthase: QO058_27520.
Acetyl-CoA <=> Acetoacetyl-CoA. 2 Acetyl-CoA <=> CoA + Acetoacetyl-CoA (R00238, EC 2.3.1.9). Catalysed by acetyl-CoA C-acetyltransferase: QO058_08035, QO058_08525, QO058_13280, QO058_22605, bktB (QO058_27730).
(S)-3-Hydroxy-3-methylglutaryl-CoA <=> (R)-Mevalonate. (R)-Mevalonate + CoA + 2 NAD+ <=> (S)-3-Hydroxy-3-methylglutaryl-CoA + 2 NADH + 2 H+ (R02081, EC 1.1.1.88). Catalysed by hydroxymethylglutaryl-CoA reductase: QO058_01290.
trans-Anhydromevalonate 5-phosphate <=> Isopentenyl phosphate. trans-Anhydromevalonate 5-phosphate <=> Isopentenyl phosphate + CO2 (R12895, EC 4.1.1.126). Catalysed by flavin prenyltransferase: QO058_30910.
(5S,6S)-6-Amino-5-hydroxycyclohexa-1,3-diene-1-carboxylate <=> (1R,6S)-6-Amino-5-oxocyclohex-2-ene-1-carboxylate (R09707, EC 5.3.3.17). Catalysed by trans-2,3-dihydro-3-hydroxyanthranilate isomerase: QO058_00785.
5-Methylphenazine-1-carboxylate <=> Pyocyanine. 5-Methylphenazine-1-carboxylate + NADH + Oxygen <=> Pyocyanine + NAD+ + CO2 + H2O (R11346, EC 1.14.13.218). Catalysed by 5-methylphenazine-1-carboxylate 1-monooxygenase: QO058_29305.
1,4-Dihydroxy-2-naphthoyl-CoA <=> 1,4-Dihydroxy-2-naphthoate. 1,4-Dihydroxy-2-naphthoyl-CoA + H2O <=> 1,4-Dihydroxy-2-naphthoate + CoA (R07262, EC 3.1.2.28). Catalysed by 1,4-dihydroxy-2-naphthoyl-CoA hydrolase: QO058_30865.
2-Phosphoglycolate <=> Glycolate. 2-Phosphoglycolate + H2O <=> Glycolate + Orthophosphate (R01334, EC 3.1.3.18). Catalysed by phosphoglycolate phosphatase: QO058_03435, QO058_22330, gph (QO058_26055), QO058_26175.
Glycolate + Oxygen <=> Glyoxylate + Hydrogen peroxide (R00475, EC 1.1.3.15). Catalysed by glycolate dehydrogenase FAD-linked subunit: QO058_24555; glycolate dehydrogenase FAD-binding subunit: QO058_24565.
Glyoxylate + L-Glutamate <=> 2-Oxoglutarate + Glycine. Glycine + 2-Oxoglutarate <=> Glyoxylate + L-Glutamate (R00372, EC 2.6.1.44, 2.6.1.-). Catalysed by alanine-glyoxylate transaminase / serine-glyoxylate transaminase / serine-pyruvate transaminase: QO058_05260, QO058_21970; 2-aminoadipate transaminase: QO058_07990.
Glycine <=> L-Serine. 5,10-Methylenetetrahydrofolate + Glycine + H2O <=> Tetrahydrofolate + L-Serine (R00945, EC 2.1.2.1). Catalysed by glycine hydroxymethyltransferase: glyA (QO058_27055), QO058_27375.
L-Serine + Glyoxylate <=> Hydroxypyruvate + Glycine (R00588, EC 2.6.1.45). Catalysed by alanine-glyoxylate transaminase / serine-glyoxylate transaminase / serine-pyruvate transaminase: QO058_05260, QO058_21970.
Hydroxypyruvate <=> D-Glycerate. D-Glycerate + NAD+ <=> Hydroxypyruvate + NADH + H+ (R01388, EC 1.1.1.26, 1.1.1.81). Catalysed by glyoxylate reductase: QO058_19540; glyoxylate/hydroxypyruvate reductase: QO058_11765, QO058_16685.
Hydroxypyruvate <=> D-Glycerate. D-Glycerate + NADP+ <=> Hydroxypyruvate + NADPH + H+ (R01392, EC 1.1.1.79, 1.1.1.81). Catalysed by glyoxylate/hydroxypyruvate reductase: QO058_11765, QO058_16685.
Glycine <=> Ammonia. Glycine + Tetrahydrofolate + NAD+ <=> 5,10-Methylenetetrahydrofolate + Ammonia + CO2 + NADH + H+ (R01221, EC 1.4.1.27). Catalysed by glycine cleavage system P protein (glycine dehydrogenase) subunit 1: gcvPA (QO058_23005); glycine cleavage system P protein (glycine dehydrogenase) subunit 2: gcvPB (QO058_23010); dihydrolipoyl dehydrogenase: lpdA (QO058_00940), lpdA (QO058_09040), lpdA (QO058_13795); glycine cleavage system T protein (aminomethyltransferase): gcvT (QO058_22995); glycine cleavage system H protein: gcvH (QO058_23000).
Demethylmenaquinol <=> Menaquinol. Demethylmenaquinol + S-Adenosyl-L-methionine <=> Menaquinol + S-Adenosyl-L-homocysteine (R09736, EC 2.1.1.163). Catalysed by demethylmenaquinone methyltransferase / 2-methoxy-6-polyprenyl-1,4-benzoquinol methylase: ubiE.
D-Fructose 6-phosphate <=> D-Mannose 6-phosphate. D-Mannose 6-phosphate <=> D-Fructose 6-phosphate (R00772, EC 5.3.1.8). Catalysed by mannose-6-phosphate isomerase: QO058_10050; mannose-1-phosphate guanylyltransferase / mannose-6-phosphate isomerase: QO058_06205.
D-Mannose 1-phosphate <=> GDP-mannose. GTP + D-Mannose 1-phosphate <=> Diphosphate + GDP-mannose (R00885, EC 2.7.7.13). Catalysed by mannose-1-phosphate guanylyltransferase / mannose-6-phosphate isomerase: QO058_06205.
GDP-mannose <=> GDP-L-galactose (R00889, EC 5.1.3.18). Catalysed by GDP-D-mannose 3', 5'-epimerase: QO058_29005.
L-Galactose <=> L-Galactono-1,4-lactone. L-Galactose + NAD+ <=> L-Galactono-1,4-lactone + NADH + H+ (R07675, EC 1.1.1.122). Catalysed by D-threo-aldose 1-dehydrogenase: QO058_13905.
Glycine <=> 5-Aminolevulinate. Succinyl-CoA + Glycine <=> 5-Aminolevulinate + CoA + CO2 (R00830, EC 2.3.1.37). Catalysed by 5-aminolevulinate synthase: hemA (QO058_16045).
Anthranilate <=> Anthraniloyl-CoA. ATP + Anthranilate + CoA <=> AMP + Diphosphate + Anthraniloyl-CoA (R00982, EC 6.2.1.32). Catalysed by 2-aminobenzoate-CoA ligase: QO058_00605.
Anthraniloyl-CoA <=> 2-Methylquinolin-4-ol. Anthraniloyl-CoA + 2 Malonyl-CoA <=> 2-Methylquinolin-4-ol + 3 CO2 + 3 CoA (R12049, EC 2.3.1.-). Catalysed by acyl carrier protein: QO058_00400.
Indoleglycerol phosphate <=> Indole. Indoleglycerol phosphate <=> Indole + D-Glyceraldehyde 3-phosphate (R02340, EC 4.2.1.20). Catalysed by tryptophan synthase alpha chain: trpA; tryptophan synthase beta chain: trpB.
L-Methionine <=> S-Adenosyl-L-methionine. Orthophosphate + Diphosphate + S-Adenosyl-L-methionine <=> ATP + L-Methionine + H2O (R00177, EC 2.5.1.6). Catalysed by S-adenosylmethionine synthetase: metK (QO058_16160).
L-Arogenate <=> L-Phenylalanine. L-Arogenate <=> L-Phenylalanine + H2O + CO2 (R00691, EC 4.2.1.51, 4.2.1.91). Catalysed by cyclohexadienyl dehydratase: QO058_16300, QO058_16305; prephenate dehydratase: QO058_21820.
L-Glutamate + L-Cysteine => gamma-L-Glutamyl-L-cysteine. ATP + L-Glutamate + L-Cysteine <=> ADP + Orthophosphate + gamma-L-Glutamyl-L-cysteine (R00894, EC 6.3.2.2). Catalysed by glutamate---cysteine ligase: QO058_22815.
trans,trans-Farnesyl diphosphate <=> di-trans,poly-cis-Undecaprenyl diphosphate. trans,trans-Farnesyl diphosphate + 8 Isopentenyl diphosphate <=> di-trans,poly-cis-Undecaprenyl diphosphate + 8 Diphosphate (R06447, EC 2.5.1.31). Catalysed by undecaprenyl diphosphate synthase: QO058_01945.
trans,trans-Farnesyl diphosphate <=> all-trans-Octaprenyl diphosphate. trans,trans-Farnesyl diphosphate + 5 Isopentenyl diphosphate <=> all-trans-Octaprenyl diphosphate + 5 Diphosphate (R09248, EC 2.5.1.90). Catalysed by octaprenyl-diphosphate synthase: QO058_23155.
Acyl-carrier protein + Malonyl-CoA <=> Malonyl-[acyl-carrier protein]. Malonyl-CoA + Acyl-carrier protein <=> CoA + Malonyl-[acyl-carrier protein] (R01626, EC 2.3.1.39). Catalysed by [acyl-carrier-protein] S-malonyltransferase: fabD (QO058_00390).
Acetyl-CoA <=> Malonyl-CoA. ATP + Acetyl-CoA + HCO3- <=> ADP + Orthophosphate + Malonyl-CoA (R00742, EC 6.4.1.2). Catalysed by acetyl-CoA carboxylase, biotin carboxylase subunit: accC (QO058_02625), accC (QO058_20830); acetyl-CoA carboxylase carboxyl transferase subunit alpha: QO058_13200; acetyl-CoA carboxylase carboxyl transferase subunit beta: accD (QO058_17550); acetyl-CoA carboxylase biotin carboxyl carrier protein: accB (QO058_02630), QO058_20825, QO058_20835.
Acetaldehyde <=> Acetate. Acetaldehyde + NAD+ + H2O <=> Acetate + NADH + H+ (R00710, EC 1.2.1.3). Catalysed by aldehyde dehydrogenase (NAD+): QO058_11695, QO058_24170, QO058_26035.
Acetate <=> Acetyl-CoA. ATP + Acetate + CoA <=> AMP + Diphosphate + Acetyl-CoA (R00235, EC 6.2.1.1). Catalysed by acetyl-CoA synthetase: QO058_08075, acs (QO058_08575).
cis-beta-D-Glucosyl-2-hydroxycinnamate <=> cis-2-Hydroxycinnamate. cis-beta-D-Glucosyl-2-hydroxycinnamate + H2O <=> cis-2-Hydroxycinnamate + D-Glucose (R04998, EC 3.2.1.21). Catalysed by beta-glucosidase: QO058_06090.
Malonyl-CoA <=> Dodecanoyl-[acyl-carrier protein]. Malonyl-CoA + Acetyl-CoA <=> Dodecanoyl-[acyl-carrier protein] (R11671). Catalysed by 3-oxoacyl-[acyl-carrier protein] reductase: fabG (QO058_00395), QO058_05055, QO058_06145, QO058_07040, QO058_15695, QO058_18610, QO058_20165, QO058_20275; enoyl-[acyl-carrier protein] reductase I: fabI (QO058_12005), fabI (QO058_19575); [acyl-carrier-protein] S-malonyltransferase: fabD.
L-Aspartate <=> Oxaloacetate. L-Aspartate + 2-Oxoglutarate <=> Oxaloacetate + L-Glutamate (R00355, EC 2.6.1.1). Catalysed by aspartate aminotransferase: QO058_20790, QO058_23980.
Oxaloacetate <=> Phosphoenolpyruvate. ATP + Oxaloacetate <=> ADP + Phosphoenolpyruvate + CO2 (R00341, EC 4.1.1.49). Catalysed by phosphoenolpyruvate carboxykinase (ATP): QO058_16420.
Pyruvate <=> Phosphoenolpyruvate. ATP + Pyruvate <=> ADP + Phosphoenolpyruvate (R00200, EC 2.7.1.40). Catalysed by pyruvate kinase: pyk (QO058_08835).
Pyruvate <=> Acetyl-CoA. Pyruvate + CoA + NAD+ <=> Acetyl-CoA + CO2 + NADH + H+ (R00209, EC 1.2.1.104). Catalysed by pyruvate dehydrogenase E1 component subunit alpha: pdhA (QO058_00915); pyruvate dehydrogenase E1 component subunit beta: QO058_00920; pyruvate dehydrogenase E1 component: QO058_09980; dihydrolipoyl dehydrogenase: lpdA; pyruvate dehydrogenase E2 component (dihydrolipoyllysine-residue acetyltransferase): QO058_00925, QO058_19040.
4-Coumarate <=> 4-Hydroxystyrene. 4-Coumarate <=> 4-Hydroxystyrene + CO2 (R02952, EC 4.1.1.102). Catalysed by flavin prenyltransferase: QO058_30910.
Sinapyl alcohol <=> Syringyl lignin (R03919, EC 1.11.1.21). Catalysed by catalase-peroxidase: katG (QO058_04715).
Dopamine <=> 3,4-Dihydroxyphenylacetaldehyde. Dopamine + H2O + Oxygen <=> 3,4-Dihydroxyphenylacetaldehyde + Ammonia + Hydrogen peroxide (R04300, EC 1.4.3.4). Catalysed by monoamine oxidase: QO058_04390.
L-Tyrosine <=> 3-(4-Hydroxyphenyl)pyruvate. L-Tyrosine + 2-Oxoglutarate <=> 3-(4-Hydroxyphenyl)pyruvate + L-Glutamate (R00734, EC 2.6.1.1, 2.6.1.57, 2.6.1.9). Catalysed by aspartate aminotransferase: QO058_20790, QO058_23980; histidinol-phosphate aminotransferase: QO058_22055; aromatic-amino-acid transaminase: QO058_07755.
Coniferyl alcohol <=> Guaiacyl lignin (R02596, EC 1.11.1.21). Catalysed by catalase-peroxidase: katG.
4-Coumaryl alcohol <=> p-Hydroxyphenyl lignin (R04007, EC 1.11.1.21). Catalysed by catalase-peroxidase: katG.
Dimethylallyl diphosphate <=> tRNA containing 6-isopentenyladenosine. Dimethylallyl diphosphate + tRNA adenine <=> Diphosphate + tRNA containing 6-isopentenyladenosine (R01122, EC 2.5.1.75). Catalysed by tRNA dimethylallyltransferase: miaA (QO058_05510).
Dimethylallyl diphosphate <=> 1-Hydroxy-2-methyl-2-butenyl 4-diphosphate. Dimethylallyl diphosphate + 2 Oxidized ferredoxin + H2O <=> 1-Hydroxy-2-methyl-2-butenyl 4-diphosphate + 2 Reduced ferredoxin + 2 H+ (R08210, EC 1.17.7.4). Catalysed by 4-hydroxy-3-methylbut-2-en-1-yl diphosphate reductase: ispH.
Menaquinone <=> Menaquinol. Menaquinone + H+ + NADH <=> Menaquinol + NAD+ (R02964, EC 1.6.5.2). Catalysed by NAD(P)H dehydrogenase (quinone): QO058_08175, QO058_20610; NAD(P)H dehydrogenase (quinone): wrbA (QO058_06290).
Phenazine-1-carboxylate <=> 1-Hydroxyphenazine. Phenazine-1-carboxylate + NADH + Oxygen + H+ <=> 1-Hydroxyphenazine + NAD+ + CO2 + H2O (R11578, EC 1.14.13.218). Catalysed by 5-methylphenazine-1-carboxylate 1-monooxygenase: QO058_29305.
Phylloquinol <=> Phylloquinone. Phylloquinone + NADH + H+ <=> Phylloquinol + NAD+ (R03816, EC 1.6.5.2). Catalysed by NAD(P)H dehydrogenase (quinone): QO058_08175, QO058_20610; NAD(P)H dehydrogenase (quinone): wrbA.
2-Oxoglutarate <=> Succinyl-CoA. 2-Oxoglutarate + CoA + NAD+ <=> Succinyl-CoA + CO2 + NADH + H+ (R08549, EC 1.2.1.105). Catalysed by 2-oxoglutarate dehydrogenase E1 component: QO058_09060; dihydrolipoyl dehydrogenase: lpdA; 2-oxoglutarate dehydrogenase E2 component (dihydrolipoamide succinyltransferase): odhB (QO058_09055).
L-Glutamate <=> 2-Oxoglutarate. 2 L-Glutamate + NADP+ <=> L-Glutamine + 2-Oxoglutarate + NADPH + H+ (R00114, EC 1.4.1.13). Catalysed by glutamate synthase (NADPH) large chain: gltB (QO058_13135); glutamate synthase (NADPH) small chain: QO058_13140.
L-Glutamate <=> L-Glutamyl 5-phosphate. ATP + L-Glutamate <=> ADP + L-Glutamyl 5-phosphate (R00239, EC 2.7.2.11). Catalysed by glutamate 5-kinase: proB (QO058_13405).
L-Glutamate <=> N-Acetyl-L-glutamate. Acetyl-CoA + L-Glutamate <=> CoA + N-Acetyl-L-glutamate (R00259, EC 2.3.1.1). Catalysed by glutamate N-acetyltransferase / amino-acid N-acetyltransferase: argJ (QO058_13160); N-acetylglutamate synthase: QO058_13220.
N-Acetyl-L-glutamate <=> N-Acetyl-L-glutamate 5-phosphate. ATP + N-Acetyl-L-glutamate <=> ADP + N-Acetyl-L-glutamate 5-phosphate (R02649, EC 2.7.2.8). Catalysed by acetylglutamate kinase: argB (QO058_11405).
Uroporphyrinogen I <=> Coproporphyrinogen I. Uroporphyrinogen I <=> Coproporphyrinogen I + 4 CO2 (R04972, EC 4.1.1.37). Catalysed by uroporphyrinogen decarboxylase: hemE.
Heme <=> Heme O. Heme + H2O + trans,trans-Farnesyl diphosphate <=> Heme O + Diphosphate (R07411, EC 2.5.1.141). Catalysed by heme o synthase: QO058_22970.
Heme <=> Biliverdin-IX-delta. Heme + 3 Reduced acceptor + 3 Oxygen <=> Biliverdin-IX-delta + CO + Fe2+ + 3 Acceptor + 3 H2O (R11816, EC 1.14.99.58). Catalysed by heme oxygenase (biliverdin-IX-beta and delta-forming): QO058_16425.
3-Phospho-D-glycerate <=> 3-Phospho-D-glyceroyl phosphate. ATP + 3-Phospho-D-glycerate <=> ADP + 3-Phospho-D-glyceroyl phosphate (R01512, EC 2.7.2.3). Catalysed by phosphoglycerate kinase: QO058_07375.
3-Phospho-D-glycerate <=> 3-Phosphonooxypyruvate. 3-Phospho-D-glycerate + NAD+ <=> 3-Phosphonooxypyruvate + NADH + H+ (R01513, EC 1.1.1.95). Catalysed by D-3-phosphoglycerate dehydrogenase / 2-oxoglutarate reductase: QO058_00080, serA (QO058_08125), serA (QO058_15125).
L-Serine <=> Pyruvate. L-Serine <=> Pyruvate + Ammonia (R00220, EC 4.3.1.19). Catalysed by threonine dehydratase: QO058_03200, eutB (QO058_09745), QO058_12665, QO058_14910, QO058_22415, QO058_26995.
L-Serine <=> O-Phospho-L-serine. O-Phospho-L-serine + H2O <=> L-Serine + Orthophosphate (R00582, EC 3.1.3.3). Catalysed by phosphoserine phosphatase: serB (QO058_05515).
O-Phospho-L-serine <=> 3-Phosphonooxypyruvate. O-Phospho-L-serine + 2-Oxoglutarate <=> 3-Phosphonooxypyruvate + L-Glutamate (R04173, EC 2.6.1.52). Catalysed by phosphoserine aminotransferase: QO058_08120.
L-Cystathionine <=> L-Homocysteine. L-Cystathionine + H2O <=> L-Homocysteine + Ammonia + Pyruvate (R01286, EC 4.4.1.13). Catalysed by cysteine-S-conjugate beta-lyase: metC (QO058_06275), QO058_06855, metC (QO058_28560); cysteine-S-conjugate beta-lyase: QO058_23765.
L-Homocysteine <=> L-Methionine. 5-Methyltetrahydrofolate + L-Homocysteine <=> Tetrahydrofolate + L-Methionine (R00946, EC 2.1.1.13). Catalysed by 5-methyltetrahydrofolate--homocysteine methyltransferase: metH (QO058_06045).
2-(2'-Methylthio)ethylmalic acid <=> 3-(2'-Methylthio)ethylmalic acid (R08620, EC 4.2.1.170). Catalysed by 3-isopropylmalate/(R)-2-methylmalate dehydratase large subunit: leuC.
2-Oxo-5-methylthiopentanoic acid <=> Homomethionine. 2-Oxo-5-methylthiopentanoic acid + L-Amino acid <=> Homomethionine + 2-Oxo acid (R08622, EC 2.6.1.-). Catalysed by branched-chain amino acid aminotransferase: QO058_06725, QO058_23450, QO058_27785.
D-Glycerate <=> 2-Phospho-D-glycerate. D-Glycerate + ATP <=> 2-Phospho-D-glycerate + ADP (R08572, EC 2.7.1.165). Catalysed by glycerate 2-kinase: QO058_19130; glycerate 2-kinase: QO058_08825.
2-Phospho-D-glycerate <=> Phosphoenolpyruvate. 2-Phospho-D-glycerate <=> Phosphoenolpyruvate + H2O (R00658, EC 4.2.1.11). Catalysed by enolase 1/2/3: eno (QO058_29095).
2-Phospho-D-glycerate <=> 3-Phospho-D-glycerate (R01518, EC 5.4.2.12). Catalysed by 2,3-bisphosphoglycerate-independent phosphoglycerate mutase: gpmI (QO058_07180).
Ammonia <=> L-Glutamine. L-Glutamine + H2O <=> L-Glutamate + Ammonia (R00256, EC 3.5.1.2, 6.3.5.5). Catalysed by glutaminase: QO058_28305; carbamoyl-phosphate synthase large subunit: carB; phosphoribosylformylglycinamidine synthase subunit PurQ / glutaminase: purQ (QO058_15630).
L-Proline <=> (S)-1-Pyrroline-5-carboxylate. L-Proline + NAD+ <=> (S)-1-Pyrroline-5-carboxylate + NADH + H+ (R01248, EC 1.5.1.2). Catalysed by pyrroline-5-carboxylate reductase: proC (QO058_06790).
L-Proline <=> (S)-1-Pyrroline-5-carboxylate. L-Proline + NADP+ <=> (S)-1-Pyrroline-5-carboxylate + NADPH + H+ (R01251, EC 1.5.1.2). Catalysed by pyrroline-5-carboxylate reductase: proC.
L-Proline <=> (S)-1-Pyrroline-5-carboxylate. L-Proline + Quinone <=> (S)-1-Pyrroline-5-carboxylate + Hydroquinone (R01253, EC 1.5.5.2). Catalysed by RHH-type transcriptional regulator, proline utilization regulon repressor / proline dehydrogenase / delta 1-pyrroline-5-carboxylate dehydrogenase: putA (QO058_08090).
ATP + Glycerol <=> ADP + sn-Glycerol 3-phosphate (R00847, EC 2.7.1.30). Catalysed by glycerol kinase: glpK (QO058_27945).
Links D-Glyceraldehyde and D-Glycerate. D-Glyceraldehyde + NAD+ + H2O <=> D-Glycerate + NADH + H+ (R01752, EC 1.2.1.3). Catalysed by aldehyde dehydrogenase (NAD+): QO058_11695, QO058_24170, QO058_26035.
CDP-diacylglycerol <=> Phosphatidylserine. CDP-diacylglycerol + L-Serine <=> CMP + Phosphatidylserine (R01800, EC 2.7.8.8). Catalysed by CDP-diacylglycerol---serine O-phosphatidyltransferase: QO058_26345.
Phosphatidylserine <=> Phosphatidylethanolamine. Phosphatidylserine <=> Phosphatidylethanolamine + CO2 (R02055, EC 4.1.1.65). Catalysed by phosphatidylserine decarboxylase: QO058_26340.
Phosphatidate <=> CDP-diacylglycerol. CTP + Phosphatidate <=> Diphosphate + CDP-diacylglycerol (R01799, EC 2.7.7.41). Catalysed by phosphatidate cytidylyltransferase: QO058_01940, QO058_25965.
CDP-diacylglycerol <=> Phosphatidylcholine. CDP-diacylglycerol + Choline <=> CMP + Phosphatidylcholine (R05794, EC 2.7.8.24). Catalysed by phosphatidylcholine synthase: QO058_03325.
Phosphatidate <=> 1-Acyl-sn-glycerol 3-phosphate. Phosphatidate + CoA <=> 1-Acyl-sn-glycerol 3-phosphate + Acyl-CoA (R02241, EC 2.3.1.51). Catalysed by 1-acyl-sn-glycerol-3-phosphate acyltransferase: QO058_08645.
Phosphatidylethanolamine <=> Phosphatidyl-N-methylethanolamine. S-Adenosyl-L-methionine + Phosphatidylethanolamine <=> S-Adenosyl-L-homocysteine + Phosphatidyl-N-methylethanolamine (R02056, EC 2.1.1.17). Catalysed by phosphatidylethanolamine/phosphatidyl-N-methylethanolamine N-methyltransferase: QO058_11010, QO058_17145.
Phosphatidyl-N-methylethanolamine <=> Phosphatidyl-N-dimethylethanolamine. S-Adenosyl-L-methionine + Phosphatidyl-N-methylethanolamine <=> S-Adenosyl-L-homocysteine + Phosphatidyl-N-dimethylethanolamine (R03424, EC 2.1.1.71). Catalysed by phosphatidylethanolamine/phosphatidyl-N-methylethanolamine N-methyltransferase: QO058_11010, QO058_17145.
Phosphatidyl-N-dimethylethanolamine <=> Phosphatidylcholine. S-Adenosyl-L-methionine + Phosphatidyl-N-dimethylethanolamine <=> S-Adenosyl-L-homocysteine + Phosphatidylcholine (R01320, EC 2.1.1.71). Catalysed by phosphatidylethanolamine/phosphatidyl-N-methylethanolamine N-methyltransferase: QO058_11010, QO058_17145.
ADP <=> ATP. ATP + NDP <=> ADP + Nucleoside triphosphate (R00331, EC 2.7.4.6). Catalysed by nucleoside-diphosphate kinase: ndk (QO058_28385).
L-Ornithine <=> L-Glutamate 5-semialdehyde. L-Ornithine + 2-Oxoglutarate <=> L-Glutamate 5-semialdehyde + L-Glutamate (R00667, EC 2.6.1.13). Catalysed by ornithine--oxo-acid transaminase: rocD (QO058_25810).
L-Glutamate 5-semialdehyde <=> L-Glutamyl 5-phosphate. L-Glutamate 5-semialdehyde + Orthophosphate + NADP+ <=> L-Glutamyl 5-phosphate + NADPH + H+ (R03313, EC 1.2.1.41). Catalysed by glutamate-5-semialdehyde dehydrogenase: QO058_13410.
N-Acetyl-L-glutamate 5-semialdehyde <=> N-Acetyl-L-glutamate 5-phosphate. N-Acetyl-L-glutamate 5-semialdehyde + Orthophosphate + NADP+ <=> N-Acetyl-L-glutamate 5-phosphate + NADPH + H+ (R03443, EC 1.2.1.38). Catalysed by N-acetyl-gamma-glutamyl-phosphate reductase: argC (QO058_27855).
